AGORA 1.03 Roseburia intestinalis L1-82: Transport, extracellular
Organism: Roseburia intestinalis L1-82
126 reactions and 116 genes.

reaction | equation | compartment | EC | gene rule | PMID
ACALDt: Acetaldehyde Reversible Transport | acetaldehyde [extracellular space] <=> acetaldehyde [cytosol] | several | - | - | -
ACGAMtr2: acgam[c] transport via proton symport | N-acetyl-D-glucosamine [extracellular space] + H+ [extracellular space] <=> N-acetyl-D-glucosamine [cytosol] + H+ [cytosol] | several | - | - | -
ACGApts: N-Acetyl-D-glucosamine transport via PEP:Pyr PTS | N-acetyl-D-glucosamine [extracellular space] + Phosphoenolpyruvate [cytosol] => N-acetyl-D-glucosamine 6-phosphate(2-) [cytosol] + pyruvate [cytosol] | several | - | (536231.5.peg.1398 and 536231.5.peg.2535 and 536231.5.peg.2538 and 536231.5.peg.2539) or (536231.5.peg.1398 and 536231.5.peg.2535 and 536231.5.peg.2538 and 536231.5.peg.2539 and 536231.5.peg.260 and 536231.5.peg.261) | -
ACt2r: Acetate Reversible Transport via Proton Symport | acetate [extracellular space] + H+ [extracellular space] <=> acetate [cytosol] + H+ [cytosol] | several | - | - | -
ADOCBLabc: Adenosylcobalamin transport via ABC system | Adenosylcobalamin [extracellular space] + ATP [cytosol] + H2O [cytosol] => Adenosylcobalamin [cytosol] + ADP [cytosol] + H+ [cytosol] + phosphate [cytosol] | several | - | 536231.5.peg.2034 and 536231.5.peg.2035 | -
ALAASPabc: L-alanyl-L-aspartate transport via ABC system | L-alanyl-L-aspartate [extracellular space] + ATP [cytosol] + H2O [cytosol] => ADP [cytosol] + L-alanyl-L-aspartate [cytosol] + H+ [cytosol] + phosphate [cytosol] | several | - | (536231.5.peg.2046 and 536231.5.peg.2047 and 536231.5.peg.2048 and 536231.5.peg.2050) or (536231.5.peg.3545 and 536231.5.peg.3547 and 536231.5.peg.3548 and 536231.5.peg.3549 and 536231.5.peg.3550) or (536231.5.peg.582 and 536231.5.peg.583 and 536231.5.peg.586) | -
ALAGLNabc: L-alanyl-L-glutamine transport via ABC system | L-alanyl-L-glutamine [extracellular space] + ATP [cytosol] + H2O [cytosol] => ADP [cytosol] + L-alanyl-L-glutamine [cytosol] + H+ [cytosol] + phosphate [cytosol] | several | - | (536231.5.peg.2046 and 536231.5.peg.2047 and 536231.5.peg.2048 and 536231.5.peg.2050) or (536231.5.peg.3545 and 536231.5.peg.3547 and 536231.5.peg.3548 and 536231.5.peg.3549 and 536231.5.peg.3550) or (536231.5.peg.582 and 536231.5.peg.583 and 536231.5.peg.586) | -
ALAGLUabc: L-alanyl-L-glutamate transport via ABC system | L-alanyl-L-glutamate [extracellular space] + ATP [cytosol] + H2O [cytosol] => ADP [cytosol] + L-alanyl-L-glutamate [cytosol] + H+ [cytosol] + phosphate [cytosol] | several | - | (536231.5.peg.2046 and 536231.5.peg.2047 and 536231.5.peg.2048 and 536231.5.peg.2050) or (536231.5.peg.3545 and 536231.5.peg.3547 and 536231.5.peg.3548 and 536231.5.peg.3549 and 536231.5.peg.3550) or (536231.5.peg.582 and 536231.5.peg.583 and 536231.5.peg.586) | -
ALAGLYabc: L-alanylglycine transport via ABC system | L-alanylglycine [extracellular space] + ATP [cytosol] + H2O [cytosol] => ADP [cytosol] + L-alanylglycine [cytosol] + H+ [cytosol] + phosphate [cytosol] | several | - | (536231.5.peg.2046 and 536231.5.peg.2047 and 536231.5.peg.2048 and 536231.5.peg.2050) or (536231.5.peg.3545 and 536231.5.peg.3547 and 536231.5.peg.3548 and 536231.5.peg.3549 and 536231.5.peg.3550) or (536231.5.peg.582 and 536231.5.peg.583 and 536231.5.peg.586) | -
ALAHISabc: L-alanyl-L-histidine transport via ABC system | L-alanyl-L-histidine [extracellular space] + ATP [cytosol] + H2O [cytosol] => ADP [cytosol] + L-alanyl-L-histidine [cytosol] + H+ [cytosol] + phosphate [cytosol] | several | - | (536231.5.peg.2046 and 536231.5.peg.2047 and 536231.5.peg.2048 and 536231.5.peg.2050) or (536231.5.peg.3545 and 536231.5.peg.3547 and 536231.5.peg.3548 and 536231.5.peg.3549 and 536231.5.peg.3550) or (536231.5.peg.582 and 536231.5.peg.583 and 536231.5.peg.586) | -
ALALEUabc: L-alanyl-L-leucine transport via ABC system | L-alanyl-L-leucine [extracellular space] + ATP [cytosol] + H2O [cytosol] => ADP [cytosol] + L-alanyl-L-leucine [cytosol] + H+ [cytosol] + phosphate [cytosol] | several | - | (536231.5.peg.2046 and 536231.5.peg.2047 and 536231.5.peg.2048 and 536231.5.peg.2050) or (536231.5.peg.3545 and 536231.5.peg.3547 and 536231.5.peg.3548 and 536231.5.peg.3549 and 536231.5.peg.3550) or (536231.5.peg.582 and 536231.5.peg.583 and 536231.5.peg.586) | -
ALATHRabc: L-alanyl-L-threonine transport via ABC system | L-alanyl-L-threonine [extracellular space] + ATP [cytosol] + H2O [cytosol] => ADP [cytosol] + L-alanyl-L-threonine [cytosol] + H+ [cytosol] + phosphate [cytosol] | several | - | (536231.5.peg.2046 and 536231.5.peg.2047 and 536231.5.peg.2048 and 536231.5.peg.2050) or (536231.5.peg.3545 and 536231.5.peg.3547 and 536231.5.peg.3548 and 536231.5.peg.3549 and 536231.5.peg.3550) or (536231.5.peg.582 and 536231.5.peg.583 and 536231.5.peg.586) | -
ALAt2r: L-Alanine Reversible Transport via Proton Symport | L-alanine [extracellular space] + H+ [extracellular space] <=> L-alanine [cytosol] + H+ [cytosol] | several | - | - | -
ARBTpts: arbutin transport via PEP:Pyr PTS | Arbutin [extracellular space] + Phosphoenolpyruvate [cytosol] => Arbutin 6-phosphate [cytosol] + pyruvate [cytosol] | several | - | (536231.5.peg.1398 and 536231.5.peg.2536 and 536231.5.peg.2538 and 536231.5.peg.2539) or (536231.5.peg.1398 and 536231.5.peg.2536 and 536231.5.peg.2538 and 536231.5.peg.2539 and 536231.5.peg.260 and 536231.5.peg.261) | -
ARBabc: L-arabinose transport via ABC system | L-arabinose [extracellular space] + ATP [cytosol] + H2O [cytosol] => ADP [cytosol] + L-arabinose [cytosol] + H+ [cytosol] + phosphate [cytosol] | several | 3.6.3.17 | 536231.5.peg.1129 or (536231.5.peg.1234 and 536231.5.peg.1235) or (536231.5.peg.1503 and 536231.5.peg.3278 and 536231.5.peg.3498) or (536231.5.peg.2063 and 536231.5.peg.2064 and 536231.5.peg.2065) or 536231.5.peg.346 or 536231.5.peg.368 or (536231.5.peg.740 and 536231.5.peg.741) | -
ASNt2r: L-asparagine reversible transport via proton symport | L-asparagine [extracellular space] + H+ [extracellular space] <=> L-asparagine [cytosol] + H+ [cytosol] | several | - | - | -
ASPt2r: L-aspartate reversible transport via proton symport | L-aspartate(1-) [extracellular space] + H+ [extracellular space] <=> L-aspartate(1-) [cytosol] + H+ [cytosol] | several | - | - | -
BTNabc: Biotin transport via ABC system | ATP [cytosol] + Biotin [extracellular space] + H2O [cytosol] => ADP [cytosol] + Biotin [cytosol] + H+ [cytosol] + phosphate [cytosol] | several | - | 536231.5.peg.1803 or 536231.5.peg.745 | -
BUTt2r: Butyrate Transport via Proton Symport, Reversible | butyrate [extracellular space] + H+ [extracellular space] <=> butyrate [cytosol] + H+ [cytosol] | several | - | - | -
CA2abc: calcium transport via ABC system | ATP [cytosol] + calcium(2+) [extracellular space] + H2O [cytosol] => ADP [cytosol] + calcium(2+) [cytosol] + H+ [cytosol] + phosphate [cytosol] | several | 3.6.3, 3.6.3.8 | - | -
CBL1abc: Cob(1)alamin transport via ABC system | ATP [cytosol] + Cob(I)alamin [extracellular space] + H2O [cytosol] => ADP [cytosol] + Cob(I)alamin [cytosol] + H+ [cytosol] + phosphate [cytosol] | several | 3.6.3.33 | 536231.5.peg.2034 and 536231.5.peg.2035 | -
CBL2abc: Cob(II)alamin transport via ABC system | ATP [cytosol] + Cob(II)alamin [extracellular space] + H2O [cytosol] => ADP [cytosol] + Cob(II)alamin [cytosol] + H+ [cytosol] + phosphate [cytosol] | several | - | 536231.5.peg.2034 and 536231.5.peg.2035 | -
CD2abc1: cadmium transport out via ABC system | ATP [cytosol] + Cadmium [cytosol] + H2O [cytosol] => ADP [cytosol] + Cadmium [extracellular space] + H+ [cytosol] + phosphate [cytosol] | several | 3.6.3.3, 3.6.3.46 | (536231.5.peg.1052 and 536231.5.peg.1053 and 536231.5.peg.1054) or (536231.5.peg.2453 and 536231.5.peg.2455 and 536231.5.peg.3180 and 536231.5.peg.3257 and 536231.5.peg.3997) or 536231.5.peg.979 | -
CELLBabc: Cellobiose transport via ATP transporter | ATP [cytosol] + cellobiose [extracellular space] + H2O [cytosol] => ADP [cytosol] + cellobiose [cytosol] + H+ [cytosol] + phosphate [cytosol] | several | - | - | -
CGLYabc: L-cysteinylglycine transport via ABC system | ATP [cytosol] + L-cysteinylglycine [extracellular space] + H2O [cytosol] => ADP [cytosol] + L-cysteinylglycine [cytosol] + H+ [cytosol] + phosphate [cytosol] | several | - | (536231.5.peg.2046 and 536231.5.peg.2047 and 536231.5.peg.2048 and 536231.5.peg.2050) or (536231.5.peg.3545 and 536231.5.peg.3547 and 536231.5.peg.3548 and 536231.5.peg.3549 and 536231.5.peg.3550) or (536231.5.peg.582 and 536231.5.peg.583 and 536231.5.peg.586) | -
CO2t: CO2 Transporter via Diffusion | CO2 [extracellular space] <=> CO2 [cytosol] | several | - | - | -
CYSt2r: L-cysteine reversible transport via proton symport | L-cysteine [extracellular space] + H+ [extracellular space] <=> L-cysteine [cytosol] + H+ [cytosol] | several | - | - | -
Coabc: Cobalt transport via ABC system | ATP [cytosol] + Co2+ [extracellular space] + H2O [cytosol] => ADP [cytosol] + Co2+ [cytosol] + H+ [cytosol] + phosphate [cytosol] | several | - | - | -
DAPabc: M-diaminopimelic acid ABC transport | meso-2,6-Diaminoheptanedioate [extracellular space] + ATP [cytosol] + H2O [cytosol] => meso-2,6-Diaminoheptanedioate [cytosol] + ADP [cytosol] + H+ [cytosol] + phosphate [cytosol] | several | - | - | -
DEXTRINabc: Dextrin uptake via ABC transporter | ATP [cytosol] + Dextrin [extracellular space] + H2O [cytosol] => ADP [cytosol] + Dextrin [cytosol] + H+ [cytosol] + phosphate [cytosol] | several | - | - | -
DRIBabc: Deoxyribose transport via ABC system | ATP [cytosol] + 2-deoxy-D-ribose [extracellular space] + H2O [cytosol] => ADP [cytosol] + 2-deoxy-D-ribose [cytosol] + H+ [cytosol] + phosphate [cytosol] | several | - | (536231.5.peg.1590 and 536231.5.peg.3483) or (536231.5.peg.3483 and 536231.5.peg.395) | -
D_LACt2: D-Lactate Transport via Proton Symport | H+ [extracellular space] + (R)-lactate [extracellular space] <=> H+ [cytosol] + (R)-lactate [cytosol] | several | - | - | -
ETOHt: Ethanol Reversible Transport | ethanol [extracellular space] <=> ethanol [cytosol] | several | - | - | -
FE2abc: iron (II) transport via ABC system | ATP [cytosol] + Fe2+ [extracellular space] + H2O [cytosol] => ADP [cytosol] + Fe2+ [cytosol] + H+ [cytosol] + phosphate [cytosol] | several | - | 536231.5.peg.2549 or 536231.5.peg.3272 | -
FE3abc: iron (III) transport via ABC system | ATP [cytosol] + Fe3+ [extracellular space] + H2O [cytosol] => ADP [cytosol] + Fe3+ [cytosol] + H+ [cytosol] + phosphate [cytosol] | several | 3.6.3.30 | - | -
FEDCabc: iron (III) dicitrate transport via ABC system | ATP [cytosol] + 2 Citrate [extracellular space] + Fe3+ [extracellular space] + H2O [cytosol] => ADP [cytosol] + 2 Citrate [cytosol] + Fe3+ [cytosol] + H+ [cytosol] + phosphate [cytosol] | several | - | 536231.5.peg.1518 | -
FORt2r: formate transport in via proton symport | Formate [extracellular space] + H+ [extracellular space] <=> Formate [cytosol] + H+ [cytosol] | several | - | - | -
FRUpts: D-fructose transport via PEP:Pyr PTS | D-Fructose [extracellular space] + Phosphoenolpyruvate [cytosol] => D-Fructose 1-phosphate [cytosol] + pyruvate [cytosol] | several | - | (536231.5.peg.1398 and 536231.5.peg.2538 and 536231.5.peg.2539 and 536231.5.peg.260 and 536231.5.peg.261 and 536231.5.peg.262) or (536231.5.peg.260 and 536231.5.peg.261 and 536231.5.peg.262) | -
FRUt2r: D-fructose transport in via proton symport reversible | D-Fructose [extracellular space] + H+ [extracellular space] <=> D-Fructose [cytosol] + H+ [cytosol] | several | - | - | -
FUMt2r: fumarate reversible transport via symport | Fumarate [extracellular space] + H+ [extracellular space] <=> Fumarate [cytosol] + H+ [cytosol] | several | - | 536231.5.peg.1549 or 536231.5.peg.1556 | -
GALURt2r: galacturonate transport in via proton symport | D-Galacturonate [cytosol] + H+ [cytosol] <=> D-Galacturonate [extracellular space] + H+ [extracellular space] | several | - | - | -
GALabc: D-galactose transport via ABC system | ATP [cytosol] + D-Galactose [extracellular space] + H2O [cytosol] => ADP [cytosol] + D-Galactose [cytosol] + H+ [cytosol] + phosphate [cytosol] | several | 3.6.3.17 | 536231.5.peg.390 or 536231.5.peg.397 | -
GAMt2r: glucosamine transport (proton symport) | D-Glucosamine [extracellular space] + H+ [extracellular space] <=> D-Glucosamine [cytosol] + H+ [cytosol] | several | - | - | -
GLCURt2r: glucuronate transport in via proton symport | D-glucuronate [extracellular space] + H+ [extracellular space] <=> D-glucuronate [cytosol] + H+ [cytosol] | several | - | - | -
GLCabc: D-glucose transport via ABC system | ATP [cytosol] + D-glucose [extracellular space] + H2O [cytosol] => ADP [cytosol] + D-glucose [cytosol] + H+ [cytosol] + phosphate [cytosol] | several | 3.6.3.17 | (536231.5.peg.1234 and 536231.5.peg.1235) or (536231.5.peg.1503 and 536231.5.peg.3278 and 536231.5.peg.3498) or (536231.5.peg.2063 and 536231.5.peg.2064 and 536231.5.peg.2065) or 536231.5.peg.346 or 536231.5.peg.368 or (536231.5.peg.740 and 536231.5.peg.741) | -
GLNt2r: L-glutamine reversible transport via proton symport | L-glutamine [extracellular space] + H+ [extracellular space] <=> L-glutamine [cytosol] + H+ [cytosol] | several | - | - | -
GLYASNabc: Glycyl-L-asparagine transport via ABC system | ATP [cytosol] + Glycyl-L-asparagine [extracellular space] + H2O [cytosol] => ADP [cytosol] + Glycyl-L-asparagine [cytosol] + H+ [cytosol] + phosphate [cytosol] | several | - | (536231.5.peg.2046 and 536231.5.peg.2047 and 536231.5.peg.2048 and 536231.5.peg.2050) or (536231.5.peg.3545 and 536231.5.peg.3547 and 536231.5.peg.3548 and 536231.5.peg.3549 and 536231.5.peg.3550) or (536231.5.peg.582 and 536231.5.peg.583 and 536231.5.peg.586) | -
GLYASPabc: Glycyl-L-aspartate transport via ABC system | ATP [cytosol] + Glycyl-L-aspartate [extracellular space] + H2O [cytosol] => ADP [cytosol] + Glycyl-L-aspartate [cytosol] + H+ [cytosol] + phosphate [cytosol] | several | - | (536231.5.peg.2046 and 536231.5.peg.2047 and 536231.5.peg.2048 and 536231.5.peg.2050) or (536231.5.peg.3545 and 536231.5.peg.3547 and 536231.5.peg.3548 and 536231.5.peg.3549 and 536231.5.peg.3550) or (536231.5.peg.582 and 536231.5.peg.583 and 536231.5.peg.586) | -
GLYCYSabc: Gly-Cys ABC transporter | ATP [cytosol] + Gly-Cys [extracellular space] + H2O [cytosol] => ADP [cytosol] + Gly-Cys [cytosol] + H+ [cytosol] + phosphate [cytosol] | several | - | (536231.5.peg.2046 and 536231.5.peg.2047 and 536231.5.peg.2048 and 536231.5.peg.2050) or (536231.5.peg.3545 and 536231.5.peg.3547 and 536231.5.peg.3548 and 536231.5.peg.3549 and 536231.5.peg.3550) or (536231.5.peg.582 and 536231.5.peg.583 and 536231.5.peg.586) | -
GLYCt: Glycerol Transport via Channel | Glycerol [cytosol] <=> Glycerol [extracellular space] | several | - | 536231.5.peg.1745 | -
GLYGLNabc: Glycyl-L-glutamine transport via ABC system | ATP [cytosol] + Glycyl-L-glutamine [extracellular space] + H2O [cytosol] => ADP [cytosol] + Glycyl-L-glutamine [cytosol] + H+ [cytosol] + phosphate [cytosol] | several | - | (536231.5.peg.2046 and 536231.5.peg.2047 and 536231.5.peg.2048 and 536231.5.peg.2050) or (536231.5.peg.3545 and 536231.5.peg.3547 and 536231.5.peg.3548 and 536231.5.peg.3549 and 536231.5.peg.3550) or (536231.5.peg.582 and 536231.5.peg.583 and 536231.5.peg.586) | -
GLYGLUabc: Glycyl-L-glutamate transport via ABC system | ATP [cytosol] + Glycyl-L-glutamate [extracellular space] + H2O [cytosol] => ADP [cytosol] + Glycyl-L-glutamate [cytosol] + H+ [cytosol] + phosphate [cytosol] | several | - | (536231.5.peg.2046 and 536231.5.peg.2047 and 536231.5.peg.2048 and 536231.5.peg.2050) or (536231.5.peg.3545 and 536231.5.peg.3547 and 536231.5.peg.3548 and 536231.5.peg.3549 and 536231.5.peg.3550) or (536231.5.peg.582 and 536231.5.peg.583 and 536231.5.peg.586) | -
GLYLEUPEPT1tc: Transport of Glycylleucine by the Apical Pept1 Amino Acid Transporters | Glycylleucine [extracellular space] + H+ [extracellular space] => Glycylleucine [cytosol] + H+ [cytosol] | several | - | (536231.5.peg.2046 and 536231.5.peg.2047 and 536231.5.peg.2048 and 536231.5.peg.2050) or (536231.5.peg.3545 and 536231.5.peg.3547 and 536231.5.peg.3548 and 536231.5.peg.3549 and 536231.5.peg.3550) or (536231.5.peg.582 and 536231.5.peg.583 and 536231.5.peg.586) | -
GLYMETabc: Glycyl-L-methionine transport via ABC system | ATP [cytosol] + Glycyl-L-methionine [extracellular space] + H2O [cytosol] => ADP [cytosol] + Glycyl-L-methionine [cytosol] + H+ [cytosol] + phosphate [cytosol] | several | - | (536231.5.peg.2046 and 536231.5.peg.2047 and 536231.5.peg.2048 and 536231.5.peg.2050) or (536231.5.peg.3545 and 536231.5.peg.3547 and 536231.5.peg.3548 and 536231.5.peg.3549 and 536231.5.peg.3550) or (536231.5.peg.582 and 536231.5.peg.583 and 536231.5.peg.586) | -
GLYPHEabc: Glycyl-L-phenylalanine transport via ABC system | ATP [cytosol] + Glycylphenylalanine [extracellular space] + H2O [cytosol] => ADP [cytosol] + Glycylphenylalanine [cytosol] + H+ [cytosol] + phosphate [cytosol] | several | - | (536231.5.peg.2046 and 536231.5.peg.2047 and 536231.5.peg.2048 and 536231.5.peg.2050) or (536231.5.peg.3545 and 536231.5.peg.3547 and 536231.5.peg.3548 and 536231.5.peg.3549 and 536231.5.peg.3550) or (536231.5.peg.582 and 536231.5.peg.583 and 536231.5.peg.586) | -
GLYPROabc: Glycyl-L-proline transport via ABC system | ATP [cytosol] + Glycylproline [extracellular space] + H2O [cytosol] => ADP [cytosol] + Glycylproline [cytosol] + H+ [cytosol] + phosphate [cytosol] | several | - | (536231.5.peg.2046 and 536231.5.peg.2047 and 536231.5.peg.2048 and 536231.5.peg.2050) or (536231.5.peg.3545 and 536231.5.peg.3547 and 536231.5.peg.3548 and 536231.5.peg.3549 and 536231.5.peg.3550) or (536231.5.peg.582 and 536231.5.peg.583 and 536231.5.peg.586) | -
GLYTYRabc: Glycyl-L-tyrosine transport via ABC system | ATP [cytosol] + Glycyl-L-tyrosine [extracellular space] + H2O [cytosol] => ADP [cytosol] + Glycyl-L-tyrosine [cytosol] + H+ [cytosol] + phosphate [cytosol] | several | - | (536231.5.peg.2046 and 536231.5.peg.2047 and 536231.5.peg.2048 and 536231.5.peg.2050) or (536231.5.peg.3545 and 536231.5.peg.3547 and 536231.5.peg.3548 and 536231.5.peg.3549 and 536231.5.peg.3550) or (536231.5.peg.582 and 536231.5.peg.583 and 536231.5.peg.586) | -
GLYt2r: Glycine Reversible Transport via Proton Symport | Glycine [extracellular space] + H+ [extracellular space] <=> Glycine [cytosol] + H+ [cytosol] | several | - | - | -
H2Ot: H2O Transport via Diffusion | H2O [extracellular space] <=> H2O [cytosol] | several | - | - | -
H2td: hydrogen transport | Hydrogen [cytosol] <=> Hydrogen [extracellular space] | several | - | - | -
HDCAtr: Fatty Acid Transport via Diffusion | Hexadecanoate (n-C16:0) [extracellular space] <=> Hexadecanoate (n-C16:0) [cytosol] | several | - | - | -
HG2abc: Mercury (Hg+2) ABC transporter | ATP [cytosol] + H2O [cytosol] + Hg2+ [cytosol] => ADP [cytosol] + H+ [cytosol] + Hg2+ [extracellular space] + phosphate [cytosol] | several | - | (536231.5.peg.1052 and 536231.5.peg.1053 and 536231.5.peg.1054) or (536231.5.peg.2453 and 536231.5.peg.2455 and 536231.5.peg.3180 and 536231.5.peg.3257 and 536231.5.peg.3997) or 536231.5.peg.979 | -
HISt2r: L-histidine reversible transport via proton symport | H+ [extracellular space] + L-histidine [extracellular space] <=> H+ [cytosol] + L-histidine [cytosol] | several | - | - | -
ILEabc: L-isoleucine transport via ABC system | ATP [cytosol] + H2O [cytosol] + L-isoleucine [extracellular space] => ADP [cytosol] + H+ [cytosol] + L-isoleucine [cytosol] + phosphate [cytosol] | several | - | 536231.5.peg.575 and 536231.5.peg.576 and 536231.5.peg.577 and 536231.5.peg.578 and 536231.5.peg.579 | -
ILEt2r: L-isoleucine reversible transport via proton symport | H+ [extracellular space] + L-isoleucine [extracellular space] <=> H+ [cytosol] + L-isoleucine [cytosol] | several | - | 536231.5.peg.1283 | -
INULINabc: Inulin import through ABC transport system | ATP [cytosol] + H2O [cytosol] + Chicory inulin, 30 monosaccharide units (29 fru, 1 glc) on average [extracellular space] => ADP [cytosol] + H+ [cytosol] + Chicory inulin, 30 monosaccharide units (29 fru, 1 glc) on average [cytosol] + phosphate [cytosol] | several | - | - | -
LEUabc: L-leucine transport via ABC system | ATP [cytosol] + H2O [cytosol] + L-leucine [extracellular space] => ADP [cytosol] + H+ [cytosol] + L-leucine [cytosol] + phosphate [cytosol] | several | - | 536231.5.peg.575 and 536231.5.peg.576 and 536231.5.peg.577 and 536231.5.peg.578 and 536231.5.peg.579 | -
LEUt2r: L-leucine reversible transport via proton symport | H+ [extracellular space] + L-leucine [extracellular space] <=> H+ [cytosol] + L-leucine [cytosol] | several | - | 536231.5.peg.1283 | -
LYSt2r: L-lysine reversible transport via proton symport | H+ [extracellular space] + L-lysinium(1+) [extracellular space] <=> H+ [cytosol] + L-lysinium(1+) [cytosol] | several | - | - | -
L_LACt2r: L-Lactate Reversible Transport via Proton Symport | H+ [extracellular space] + (S)-lactate [extracellular space] <=> H+ [cytosol] + (S)-lactate [cytosol] | several | - | - | -
MALTHXabc: maltohexaose transport via ABC system | ATP [cytosol] + H2O [cytosol] + Maltohexaose [extracellular space] => ADP [cytosol] + H+ [cytosol] + Maltohexaose [cytosol] + phosphate [cytosol] | several | - | (536231.5.peg.144 and 536231.5.peg.145 and 536231.5.peg.146) or 536231.5.peg.2139 or (536231.5.peg.2813 and 536231.5.peg.2814 and 536231.5.peg.2815) or 536231.5.peg.2941 or (536231.5.peg.3409 and 536231.5.peg.3410 and 536231.5.peg.3411 and 536231.5.peg.3412) | -
MALTTRabc: Maltotriose transport via ABC system | ATP [cytosol] + H2O [cytosol] + maltotriose [extracellular space] => ADP [cytosol] + H+ [cytosol] + maltotriose [cytosol] + phosphate [cytosol] | several | 3.6.3 | (536231.5.peg.144 and 536231.5.peg.145 and 536231.5.peg.146) or 536231.5.peg.2139 or (536231.5.peg.2813 and 536231.5.peg.2814 and 536231.5.peg.2815) or 536231.5.peg.2941 or (536231.5.peg.3409 and 536231.5.peg.3410 and 536231.5.peg.3411 and 536231.5.peg.3412) | -
MALTabc: maltose transport via ABC system | ATP [cytosol] + H2O [cytosol] + Maltose [extracellular space] => ADP [cytosol] + H+ [cytosol] + Maltose [cytosol] + phosphate [cytosol] | several | 3.6.3.19 | (536231.5.peg.1234 and 536231.5.peg.1235) or (536231.5.peg.144 and 536231.5.peg.145 and 536231.5.peg.146 and 536231.5.peg.346) or (536231.5.peg.1503 and 536231.5.peg.3278 and 536231.5.peg.3409 and 536231.5.peg.3410 and 536231.5.peg.3411 and 536231.5.peg.3412 and 536231.5.peg.3498) or (536231.5.peg.2063 and 536231.5.peg.2064 and 536231.5.peg.2065) or 536231.5.peg.2139 or (536231.5.peg.2813 and 536231.5.peg.2814 and 536231.5.peg.2815) or 536231.5.peg.2941 or 536231.5.peg.368 or (536231.5.peg.740 and 536231.5.peg.741) | -
MANTRabc: mannotriose transport via ABC transporter | ATP [cytosol] + H2O [cytosol] + mannotriose (beta-1,4) [extracellular space] => ADP [cytosol] + H+ [cytosol] + mannotriose (beta-1,4) [cytosol] + phosphate [cytosol] | several | - | - | -
MANabc: mannose transport via ABC transporter | ATP [cytosol] + H2O [cytosol] + D-Mannose [extracellular space] => ADP [cytosol] + H+ [cytosol] + D-Mannose [cytosol] + phosphate [cytosol] | several | - | - | -
MELIBabc: melibiose transport via ABC system (import) | ATP [cytosol] + H2O [cytosol] + Melibiose [extracellular space] => ADP [cytosol] + H+ [cytosol] + Melibiose [cytosol] + phosphate [cytosol] | several | - | - | -
MELIBt2r: Melibiose transport in via symport, reversible | H+ [extracellular space] + Melibiose [extracellular space] <=> H+ [cytosol] + Melibiose [cytosol] | several | - | 536231.5.peg.1435 or 536231.5.peg.759 | -
METALAabc: L-methionyl-L-alanine transport via ABC system | ATP [cytosol] + H2O [cytosol] + L-methionyl-L-alanine [extracellular space] => ADP [cytosol] + H+ [cytosol] + L-methionyl-L-alanine [cytosol] + phosphate [cytosol] | several | - | (536231.5.peg.2046 and 536231.5.peg.2047 and 536231.5.peg.2048 and 536231.5.peg.2050) or (536231.5.peg.3545 and 536231.5.peg.3547 and 536231.5.peg.3548 and 536231.5.peg.3549 and 536231.5.peg.3550) or (536231.5.peg.582 and 536231.5.peg.583 and 536231.5.peg.586) | -
METDabc: D-methionine transport via ABC system | ATP [cytosol] + H2O [cytosol] + D-Methionine [extracellular space] => ADP [cytosol] + H+ [cytosol] + D-Methionine [cytosol] + phosphate [cytosol] | several | - | 536231.5.peg.1445 and 536231.5.peg.1446 | -
METSOX1abc: L-methionine S-oxide transport via ABC system | ATP [cytosol] + H2O [cytosol] + L-Methionine Sulfoxide [extracellular space] => ADP [cytosol] + H+ [cytosol] + L-Methionine Sulfoxide [cytosol] + phosphate [cytosol] | several | - | 536231.5.peg.1445 and 536231.5.peg.1446 | -
METSOX2abc: L-methionine R-oxide transport via ABC system | ATP [cytosol] + H2O [cytosol] + L-methionine-R-sulfoxide [extracellular space] => ADP [cytosol] + H+ [cytosol] + L-methionine-R-sulfoxide [cytosol] + phosphate [cytosol] | several | - | 536231.5.peg.1445 and 536231.5.peg.1446 | -
METabc: L-methionine transport via ABC system | ATP [cytosol] + H2O [cytosol] + L-methionine [extracellular space] => ADP [cytosol] + H+ [cytosol] + L-methionine [cytosol] + phosphate [cytosol] | several | - | 536231.5.peg.1445 and 536231.5.peg.1446 | -
MNabc: manganese transport via ABC system | ATP [cytosol] + H2O [cytosol] + Mn2+ [extracellular space] => ADP [cytosol] + H+ [cytosol] + Mn2+ [cytosol] + phosphate [cytosol] | several | 3.6.3.35 | - | -
NACt2r: Nicotinic acid transport by proton symport reversible | H+ [cytosol] + Nicotinate [cytosol] <=> H+ [extracellular space] + Nicotinate [extracellular space] | several | - | - | -
NAt3_1: Sodium Proton Antiporter (H:Na Is 1:1) | H+ [extracellular space] + Sodium [cytosol] <=> H+ [cytosol] + Sodium [extracellular space] | several | - | (536231.5.peg.3099 and 536231.5.peg.3295) or 536231.5.peg.3295 | -
NH4tb: Transport of Ammonium ion | Ammonium [extracellular space] <=> Ammonium [cytosol] | several | - | 536231.5.peg.83 | -
O2t: O2 Transport (Diffusion) | O2 [extracellular space] <=> O2 [cytosol] | several | - | - | -
OCDCAtr: Fatty Acid Transport via Diffusion | octadecanoate (n-C18:0) [extracellular space] <=> octadecanoate (n-C18:0) [cytosol] | several | - | - | -
PBt: Lead (Pb+2) ABC transporter | ATP [cytosol] + H2O [cytosol] + Lead [cytosol] => ADP [cytosol] + H+ [cytosol] + Lead [extracellular space] + phosphate [cytosol] | several | - | (536231.5.peg.1052 and 536231.5.peg.1053 and 536231.5.peg.1054) or (536231.5.peg.2453 and 536231.5.peg.2455 and 536231.5.peg.3180 and 536231.5.peg.3257 and 536231.5.peg.3997) or 536231.5.peg.979 | -
PHEt2r: L-phenylalanine reversible transport via proton symport | H+ [extracellular space] + L-phenylalanine [extracellular space] <=> H+ [cytosol] + L-phenylalanine [cytosol] | several | - | - | -
PIabc: phosphate transport via ABC system | ATP [cytosol] + H2O [cytosol] + phosphate [extracellular space] => ADP [cytosol] + H+ [cytosol] + 2 phosphate [cytosol] | several | 3.6.3.27 | 536231.5.peg.1785 and 536231.5.peg.1786 and 536231.5.peg.1787 and 536231.5.peg.1788 | -
PIt7ir | 3 Sodium [extracellular space] + phosphate [extracellular space] => 3 Sodium [cytosol] + phosphate [cytosol] | several | - | 536231.5.peg.1783 or 536231.5.peg.3362 | -
PROt4r: proline transporter | Sodium [extracellular space] + L-proline [extracellular space] <=> Sodium [cytosol] + L-proline [cytosol] | several | - | 536231.5.peg.2845 | -
RAFFabc: raffinose transport via ABC system (import) | ATP [cytosol] + H2O [cytosol] + Raffinose [extracellular space] => ADP [cytosol] + H+ [cytosol] + phosphate [cytosol] + Raffinose [cytosol] | several | - | - | -
RIBFLVt2r: riboflavin transport in via proton symport reversible | H+ [extracellular space] + Riboflavin [extracellular space] <=> H+ [cytosol] + Riboflavin [cytosol] | several | - | 536231.5.peg.3119 | -
SALCpts: salicin transport via PEP:Pyr PTS | Phosphoenolpyruvate [cytosol] + Salicin [extracellular space] => pyruvate [cytosol] + Salicin 6-phosphate [cytosol] | several | - | (536231.5.peg.1398 and 536231.5.peg.2536 and 536231.5.peg.2538 and 536231.5.peg.2539) or (536231.5.peg.1398 and 536231.5.peg.2536 and 536231.5.peg.2538 and 536231.5.peg.2539 and 536231.5.peg.260 and 536231.5.peg.261) | -
SERt2r: L-serine reversible transport via proton symport | H+ [extracellular space] + L-serine [extracellular space] <=> H+ [cytosol] + L-serine [cytosol] | several | - | - | -
SPMDabc: spermidine transport via ABC system | ATP [cytosol] + H2O [cytosol] + Spermidine [extracellular space] => ADP [cytosol] + H+ [cytosol] + phosphate [cytosol] + Spermidine [cytosol] | several | 3.6.3.31 | 536231.5.peg.2292 and 536231.5.peg.2293 and 536231.5.peg.2294 and 536231.5.peg.2295 and 536231.5.peg.2296 | -
STYSabc: stachyose transport via ABC system (import) | ATP [cytosol] + H2O [cytosol] + Stachyose [extracellular space] => ADP [cytosol] + H+ [cytosol] + phosphate [cytosol] + Stachyose [cytosol] | several | - | - | -
SUCCt2r: succinate transport via proton symport | H+ [extracellular space] + Succinate [extracellular space] <=> H+ [cytosol] + Succinate [cytosol] | several | - | 536231.5.peg.1549 or 536231.5.peg.1556 | -
SUCRt2: sucrose transport in via proton symport | H+ [extracellular space] + Sucrose [extracellular space] => H+ [cytosol] + Sucrose [cytosol] | several | - | - | -
THRt2r: L-threonine reversible transport via proton symport | H+ [extracellular space] + L-threonine [extracellular space] <=> H+ [cytosol] + L-threonine [cytosol] | several | - | - | -
TSULabc: thiosulfate transport via ABC system | ATP [cytosol] + H2O [cytosol] + thiosulfate(2-) [extracellular space] => ADP [cytosol] + H+ [cytosol] + phosphate [cytosol] + thiosulfate(2-) [cytosol] | several | 3.6.3.25 | (536231.5.peg.1041 and 536231.5.peg.1044) or 536231.5.peg.3790 | -
TTDCAtr: Tetradecanoate (Transport) | tetradecanoate (n-C14:0) [extracellular space] <=> tetradecanoate (n-C14:0) [cytosol] | several | - | - | -
TYRt2r: L-tyrosine reversible transport via proton symport | H+ [extracellular space] + L-tyrosine [extracellular space] <=> H+ [cytosol] + L-tyrosine [cytosol] | several | - | - | -
URAt2r: uracil transport in via proton symport reversible | H+ [extracellular space] + uracil [extracellular space] <=> H+ [cytosol] + uracil [cytosol] | several | - | 536231.5.peg.3112 | -
UREAt: Urea Transport via Facilitate Diffusion | Urea [extracellular space] <=> Urea [cytosol] | several | - | - | -
VALabc: L-valine transport via ABC system | ATP [cytosol] + H2O [cytosol] + L-valine [extracellular space] => ADP [cytosol] + H+ [cytosol] + phosphate [cytosol] + L-valine [cytosol] | several | - | 536231.5.peg.575 and 536231.5.peg.576 and 536231.5.peg.577 and 536231.5.peg.578 and 536231.5.peg.579 | -
VALt2r: L-valine reversible transport via proton symport | H+ [extracellular space] + L-valine [extracellular space] <=> H+ [cytosol] + L-valine [cytosol] | several | - | 536231.5.peg.1283 | -
XYLabc: D-xylose transport via ABC system | ATP [cytosol] + H2O [cytosol] + aldehydo-D-xylose [extracellular space] => ADP [cytosol] + H+ [cytosol] + phosphate [cytosol] + aldehydo-D-xylose [cytosol] | several | - | - | -
XYLt: D-Xylose Reversible Transport | aldehydo-D-xylose [extracellular space] <=> aldehydo-D-xylose [cytosol] | several | - | 536231.5.peg.3890 or 536231.5.peg.3931 or 536231.5.peg.659 | -
ZNabc: zinc transport via ABC system | ATP [cytosol] + H2O [cytosol] + Zinc [extracellular space] => ADP [cytosol] + H+ [cytosol] + phosphate [cytosol] + Zinc [cytosol] | several | 3.6.3.5 | - | -
r1144: Major Facilitator (Mfs) Tcdb:2.A.18.6.3 | L-glutamate(1-) [extracellular space] + Sodium [extracellular space] => L-glutamate(1-) [cytosol] + Sodium [cytosol] | several | - | 536231.5.peg.1456 | -
r2137: Major Facilitator(MFS) TCDB:2.A.1.14.6 | Chloride [extracellular space] <=> Chloride [cytosol] | several | - | 536231.5.peg.2846 | -
Cuabc: Copper transport via ABC system | ATP [cytosol] + Cu2+ [extracellular space] + H2O [cytosol] => ADP [cytosol] + Cu2+ [cytosol] + H+ [cytosol] + phosphate [cytosol] | several | 3.6.3.4 | (536231.5.peg.1052 and 536231.5.peg.1053 and 536231.5.peg.1054) or (536231.5.peg.2453 and 536231.5.peg.2455 and 536231.5.peg.3180 and 536231.5.peg.3257 and 536231.5.peg.3997) or 536231.5.peg.979 | -
Cut1: Copper export via ATPase | ATP [cytosol] + Cu2+ [cytosol] + H2O [cytosol] => ADP [cytosol] + Cu2+ [extracellular space] + H+ [cytosol] + phosphate [cytosol] | several | 3.6.3, 3.6.3.4 | (536231.5.peg.1052 and 536231.5.peg.1053 and 536231.5.peg.1054) or (536231.5.peg.2453 and 536231.5.peg.2455 and 536231.5.peg.3180 and 536231.5.peg.3257 and 536231.5.peg.3997) or 536231.5.peg.979 | -
Kt1r: potassium transport via uniport reversible (facilitated diffusion) | potassium [extracellular space] <=> potassium [cytosol] | several | - | 536231.5.peg.1141 or 536231.5.peg.1669 | -
Kt3: potassium proton antiporter irreversible | H+ [extracellular space] + potassium [cytosol] => H+ [cytosol] + potassium [extracellular space] | several | - | (536231.5.peg.2431 and 536231.5.peg.2432) or (536231.5.peg.571 and 536231.5.peg.572) | -
MG2abc: magnesium transport via ABC system | ATP [cytosol] + H2O [cytosol] + magnesium [extracellular space] => ADP [cytosol] + H+ [cytosol] + magnesium [cytosol] + phosphate [cytosol] | several | 3.6.3.2 | - | -
MGt5: magnesium transport in/out via permease (no H+) | magnesium [cytosol] <=> magnesium [extracellular space] | several | - | 536231.5.peg.3090 | -
PTRCabc: Putrescine-ABC transport | ATP [cytosol] + H2O [cytosol] + Putrescine [extracellular space] => ADP [cytosol] + H+ [cytosol] + phosphate [cytosol] + Putrescine [cytosol] | several | 3.6.3.31 | 536231.5.peg.2292 and 536231.5.peg.2293 and 536231.5.peg.2294 and 536231.5.peg.2295 and 536231.5.peg.2296 | -
PTRCtex2: putrescine excretion (cytosol to extracellular) | Putrescine [cytosol] => Putrescine [extracellular space] | several | - | - | -
RIBABCte: D-ribose transport out via ABC system | ATP [cytosol] + H2O [cytosol] + D-ribose [cytosol] => ADP [cytosol] + H+ [cytosol] + phosphate [cytosol] + D-ribose [extracellular space] | several | - | (536231.5.peg.1590 and 536231.5.peg.3483) or (536231.5.peg.3483 and 536231.5.peg.395) | -
RIBabc: D-ribose transport via ABC system | ATP [cytosol] + H2O [cytosol] + D-ribose [extracellular space] => ADP [cytosol] + H+ [cytosol] + phosphate [cytosol] + D-ribose [cytosol] | several | 3.6.3.17 | (536231.5.peg.1590 and 536231.5.peg.3483) or (536231.5.peg.3483 and 536231.5.peg.395) | -
SO4t2: sulfate transport in via proton symport | H+ [extracellular space] + sulfate [extracellular space] <=> H+ [cytosol] + sulfate [cytosol] | several | - | 536231.5.peg.3349 or 536231.5.peg.953 | -
r1162: Active Transport | ATP [cytosol] + H2O [cytosol] + sulfate [cytosol] => ADP [cytosol] + H+ [cytosol] + phosphate [cytosol] + sulfate [extracellular space] | several | - | (536231.5.peg.1041 and 536231.5.peg.1042 and 536231.5.peg.1043 and 536231.5.peg.1044) or (536231.5.peg.1041 and 536231.5.peg.1042 and 536231.5.peg.3790 and 536231.5.peg.3791) | -

Genes: 536231.5.peg.1398, 536231.5.peg.2535, 536231.5.peg.2538, 536231.5.peg.2539, 536231.5.peg.260, 536231.5.peg.261, 536231.5.peg.2034, 536231.5.peg.2035, 536231.5.peg.2046, 536231.5.peg.2047, 536231.5.peg.2048, 536231.5.peg.2050, 536231.5.peg.3545, 536231.5.peg.3547, 536231.5.peg.3548, 536231.5.peg.3549, 536231.5.peg.3550, 536231.5.peg.582, 536231.5.peg.583, 536231.5.peg.586, 536231.5.peg.2536, 536231.5.peg.1129, 536231.5.peg.1234, 536231.5.peg.1235, 536231.5.peg.1503, 536231.5.peg.3278, 536231.5.peg.3498, 536231.5.peg.2063, 536231.5.peg.2064, 536231.5.peg.2065, 536231.5.peg.346, 536231.5.peg.368, 536231.5.peg.740, 536231.5.peg.741, 536231.5.peg.1803, 536231.5.peg.745, 536231.5.peg.1052, 536231.5.peg.1053, 536231.5.peg.1054, 536231.5.peg.2453, 536231.5.peg.2455, 536231.5.peg.3180, 536231.5.peg.3257, 536231.5.peg.3997, 536231.5.peg.979, 536231.5.peg.1590, 536231.5.peg.3483, 536231.5.peg.395, 536231.5.peg.2549, 536231.5.peg.3272, 536231.5.peg.1518, 536231.5.peg.262, 536231.5.peg.1549, 536231.5.peg.1556, 536231.5.peg.390, 536231.5.peg.397, 536231.5.peg.1745, 536231.5.peg.575, 536231.5.peg.576, 536231.5.peg.577, 536231.5.peg.578, 536231.5.peg.579, 536231.5.peg.1283, 536231.5.peg.1141, 536231.5.peg.1669, 536231.5.peg.2431, 536231.5.peg.2432, 536231.5.peg.571, 536231.5.peg.572, 536231.5.peg.144, 536231.5.peg.145, 536231.5.peg.146, 536231.5.peg.2139, 536231.5.peg.2813, 536231.5.peg.2814, 536231.5.peg.2815, 536231.5.peg.2941, 536231.5.peg.3409, 536231.5.peg.3410, 536231.5.peg.3411, 536231.5.peg.3412, 536231.5.peg.1435, 536231.5.peg.759, 536231.5.peg.1445, 536231.5.peg.1446, 536231.5.peg.3090, 536231.5.peg.3099, 536231.5.peg.3295, 536231.5.peg.83, 536231.5.peg.1785, 536231.5.peg.1786, 536231.5.peg.1787, 536231.5.peg.1788, 536231.5.peg.1783, 536231.5.peg.3362, 536231.5.peg.2845, 536231.5.peg.2292, 536231.5.peg.2293, 536231.5.peg.2294, 536231.5.peg.2295, 536231.5.peg.2296, 536231.5.peg.3119, 536231.5.peg.3349, 536231.5.peg.953, 536231.5.peg.1041, 536231.5.peg.1044, 536231.5.peg.3790, 536231.5.peg.3112, 536231.5.peg.3890, 536231.5.peg.3931, 536231.5.peg.659, 536231.5.peg.1456, 536231.5.peg.1042, 536231.5.peg.1043, 536231.5.peg.3791, 536231.5.peg.2846